Metabolic pathways - Mycobacterium liflandii (part 4 of 9)
KEGG pathway mli01100
Organism: Mycobacterium liflandii (Prokaryotes > Bacteria > Actinomycetota > Mycobacterium)
Genes are placed on KEGG's reference pathway by orthology. The organism may not use every step.

## GABA (gamma-Aminobutyrate) shunt (module M00027, complete in this genome)
(2) 4-Aminobutanoate <=> Succinate semialdehyde. 4-Aminobutanoate + 2-Oxoglutarate <=> Succinate semialdehyde + L-Glutamate (R01648, EC 2.6.1.19). Catalysed by 4-aminobutyrate aminotransferase / (S)-3-amino-2-methylpropionate transaminase / 5-aminovalerate transaminase: gabT (MULP_03032).
(3) Succinate semialdehyde <=> Succinate. Succinate semialdehyde + NAD+ + H2O <=> Succinate + NADH + H+ (R00713, EC 1.2.1.16). Catalysed by succinate-semialdehyde dehydrogenase / glutarate-semialdehyde dehydrogenase: gabD1 (MULP_00490), gabD2 (MULP_02296). Alternatively: Succinate semialdehyde + NADP+ + H2O <=> Succinate + NADPH + H+ (R00714, EC 1.2.1.16, 1.2.1.79). Catalysed by succinate-semialdehyde dehydrogenase / glutarate-semialdehyde dehydrogenase: gabD1, gabD2.

## Adenine ribonucleotide biosynthesis, IMP => ADP,ATP (module M00049, complete in this genome)
(1) IMP <=> N6-(1,2-Dicarboxyethyl)-AMP. GTP + IMP + L-Aspartate <=> GDP + Orthophosphate + N6-(1,2-Dicarboxyethyl)-AMP (R01135, EC 6.3.4.4). Catalysed by adenylosuccinate synthase: purA (MULP_00673).
(2) N6-(1,2-Dicarboxyethyl)-AMP <=> AMP. N6-(1,2-Dicarboxyethyl)-AMP <=> Fumarate + AMP (R01083, EC 4.3.2.2). Catalysed by adenylosuccinate lyase: purB.
(3) AMP <=> ADP. ATP + AMP <=> 2 ADP (R00127, EC 2.7.4.3). Catalysed by adenylate kinase: adk (MULP_01203).
(4) ADP <=> ATP. ATP + NDP <=> ADP + Nucleoside triphosphate (R00331, EC 2.7.4.6). Catalysed by nucleoside-diphosphate kinase: ndkA.

## UDP-Glc biosynthesis, Glc => UDP-Glc (module M00549, complete in this genome)
(1) alpha-D-Glucose <=> alpha-D-Glucose 6-phosphate. Reaction R01786 (MULP_01106), as in step 1 of module M00001. Alternatively: Reaction R02189 (ppgK), as in step 1 of module M00001.
(2) alpha-D-Glucose 6-phosphate <=> D-Glucose 1-phosphate. D-Glucose 1-phosphate <=> alpha-D-Glucose 6-phosphate (R00959, EC 5.4.2.2). Catalysed by phosphoglucomutase: pgmA (MULP_01726).
(3) D-Glucose 1-phosphate <=> UDP-glucose. UTP + D-Glucose 1-phosphate <=> Diphosphate + UDP-glucose (R00289, EC 2.7.7.9). Catalysed by UTP--glucose-1-phosphate uridylyltransferase: galU (MULP_04737).

## Glycine cleavage system (module M00621, complete in this genome)
(1) Glycine + Lipoylprotein <=> [Protein]-S8-aminomethyldihydrolipoyllysine + CO2 (R03425, EC 1.4.4.2). Catalysed by glycine cleavage system P protein (glycine dehydrogenase): gcvB_1 (MULP_00184), gcvB (MULP_02456).
(2) [Protein]-S8-aminomethyldihydrolipoyllysine + Tetrahydrofolate <=> Dihydrolipoylprotein + 5,10-Methylenetetrahydrofolate + Ammonia (R04125, EC 2.1.2.10). Catalysed by glycine cleavage system T protein (aminomethyltransferase): gcvT_1 (MULP_00183), gcvT (MULP_03488).
(3) Dihydrolipoylprotein <=> Lipoylprotein. Dihydrolipoylprotein + NAD+ <=> Lipoylprotein + NADH + H+ (R03815, EC 1.8.1.4). Catalysed by dihydrolipoyl dehydrogenase: lpd.
(4) From the substrate of step 2: Glycine + Tetrahydrofolate <=> Ammonia + 5,10-Methylenetetrahydrofolate. Glycine + Tetrahydrofolate + NAD+ <=> 5,10-Methylenetetrahydrofolate + Ammonia + CO2 + NADH + H+ (R01221, EC 1.4.1.27). Catalysed by glycine cleavage system P protein (glycine dehydrogenase): gcvB_1, gcvB; dihydrolipoyl dehydrogenase: lpd; glycine cleavage system T protein (aminomethyltransferase): gcvT_1, gcvT; glycine cleavage system H protein: gcvH_1 (MULP_00182), gcvH (MULP_02451).

## Galactose degradation, Leloir pathway, galactose => alpha-D-glucose-1P (module M00632, complete in this genome)
(1) D-Galactose <=> alpha-D-Galactose (R10619, EC 5.1.3.3). Catalysed by aldose 1-epimerase: MULP_00634, MULP_02281.
(2) alpha-D-Galactose <=> alpha-D-Galactose 1-phosphate. ATP + alpha-D-Galactose <=> ADP + alpha-D-Galactose 1-phosphate (R01092, EC 2.7.1.6). Catalysed by galactokinase: galK (MULP_01057).
(3) alpha-D-Galactose 1-phosphate + UDP-glucose <=> UDP-alpha-D-galactose + D-Glucose 1-phosphate. UDP-glucose + alpha-D-Galactose 1-phosphate <=> D-Glucose 1-phosphate + UDP-alpha-D-galactose (R00955, EC 2.7.7.12). Catalysed by UDPglucose--hexose-1-phosphate uridylyltransferase: galT (MULP_01056).
(4) UDP-alpha-D-galactose <=> UDP-glucose. UDP-glucose <=> UDP-alpha-D-galactose (R00291, EC 5.1.3.2). Catalysed by UDP-glucose 4-epimerase: galE2 (MULP_00849), galE4 (MULP_01968), galE5 (MULP_03302), galE1 (MULP_05396).

## Leucine biosynthesis, 2-oxoisovalerate => 2-oxoisocaproate (module M00432, complete in this genome)
(1) 3-Methyl-2-oxobutanoic acid + Acetyl-CoA <=> alpha-Isopropylmalate. alpha-Isopropylmalate + CoA <=> Acetyl-CoA + 3-Methyl-2-oxobutanoic acid + H2O (R01213, EC 2.3.3.13). Catalysed by 2-isopropylmalate synthase: leuA (MULP_05506).
(2) alpha-Isopropylmalate => (2R,3S)-3-Isopropylmalate. alpha-Isopropylmalate <=> 2-Isopropylmaleate + H2O (R03968, EC 4.2.1.33). Catalysed by 3-isopropylmalate/(R)-2-methylmalate dehydratase large subunit: leuC (MULP_01882); 3-isopropylmalate/(R)-2-methylmalate dehydratase small subunit: leuD (MULP_01883). Then: (2R,3S)-3-Isopropylmalate <=> 2-Isopropylmaleate + H2O (R04001, EC 4.2.1.33). Catalysed by 3-isopropylmalate/(R)-2-methylmalate dehydratase large subunit: leuC; 3-isopropylmalate/(R)-2-methylmalate dehydratase small subunit: leuD.
(3) (2R,3S)-3-Isopropylmalate <=> 4-Methyl-2-oxopentanoate. (2R,3S)-3-Isopropylmalate + NAD+ <=> (2S)-2-Isopropyl-3-oxosuccinate + NADH + H+ (R04426, EC 1.1.1.85). Catalysed by 3-isopropylmalate dehydrogenase: leuB (MULP_01868). Then: 4-Methyl-2-oxopentanoate + CO2 <=> (2S)-2-Isopropyl-3-oxosuccinate (R01652). Non-enzymatic.

## Pyruvate oxidation, pyruvate => acetyl-CoA (module M00307, complete in this genome)
(1) Pyruvate + Thiamin diphosphate => 2-(alpha-Hydroxyethyl)thiamine diphosphate. Pyruvate + Thiamin diphosphate <=> 2-(alpha-Hydroxyethyl)thiamine diphosphate + CO2 (R00014, EC 1.2.4.1, 2.2.1.6). Catalysed by pyruvate dehydrogenase E1 component subunit alpha: MULP_03739; pyruvate dehydrogenase E1 component subunit beta: MULP_03740; pyruvate dehydrogenase E1 component: aceE (MULP_03595), aceE_1 (MULP_04211); acetolactate synthase I/II/III large subunit: ilvB1_1, ilvB1, ilvB1_3, ilvB1_2, ilvX; acetolactate synthase I/III small subunit: ilvH.
(2) 2-(alpha-Hydroxyethyl)thiamine diphosphate + Enzyme N6-(lipoyl)lysine <=> [Dihydrolipoyllysine-residue acetyltransferase] S-acetyldihydrolipoyllysine + Thiamin diphosphate (R03270, EC 1.2.4.1). Catalysed by pyruvate dehydrogenase E1 component subunit alpha: MULP_03739; pyruvate dehydrogenase E1 component subunit beta: MULP_03740; pyruvate dehydrogenase E1 component: aceE, aceE_1.
(3) [Dihydrolipoyllysine-residue acetyltransferase] S-acetyldihydrolipoyllysine => Acetyl-CoA + Enzyme N6-(dihydrolipoyl)lysine. Acetyl-CoA + Enzyme N6-(dihydrolipoyl)lysine <=> CoA + [Dihydrolipoyllysine-residue acetyltransferase] S-acetyldihydrolipoyllysine (R02569, EC 2.3.1.12). Catalysed by pyruvate dehydrogenase E2 component (dihydrolipoyllysine-residue acetyltransferase): sucB (MULP_03493), MULP_03741.
  Alternative to steps 1-3: Pyruvate <=> Acetyl-CoA. Pyruvate + CoA + NAD+ <=> Acetyl-CoA + CO2 + NADH + H+ (R00209, EC 1.2.1.104). Catalysed by pyruvate dehydrogenase E1 component subunit alpha: MULP_03739; pyruvate dehydrogenase E1 component subunit beta: MULP_03740; pyruvate dehydrogenase E1 component: aceE, aceE_1; dihydrolipoyl dehydrogenase: lpd; pyruvate dehydrogenase E2 component (dihydrolipoyllysine-residue acetyltransferase): sucB, MULP_03741. Alternatively: 2 Reduced ferredoxin + Acetyl-CoA + CO2 + 2 H+ <=> 2 Oxidized ferredoxin + Pyruvate + CoA (R01196, EC 1.2.7.1, 1.2.7.11). Catalysed by 2-oxoglutarate/2-oxoacid ferredoxin oxidoreductase subunit alpha: porA; 2-oxoglutarate/2-oxoacid ferredoxin oxidoreductase subunit beta: porB; pyruvate-ferredoxin/flavodoxin oxidoreductase: MULP_03672. Alternatively: Pyruvate + CoA + Oxidized flavodoxin <=> Acetyl-CoA + CO2 + Reduced flavodoxin (R10866, EC 1.2.8.1). Catalysed by pyruvate-ferredoxin/flavodoxin oxidoreductase: MULP_03672.
(4) Enzyme N6-(dihydrolipoyl)lysine <=> Enzyme N6-(lipoyl)lysine. Reaction R07618 (lpd), as in step 6 of module M00009.

## dTDP-L-Rha biosynthesis, Glc-1P => dTDP-L-Rha (module M00793, complete in this genome)
(1) D-Glucose 1-phosphate <=> dTDP-glucose. dTTP + D-Glucose 1-phosphate <=> Diphosphate + dTDP-glucose (R02328, EC 2.7.7.24). Catalysed by glucose-1-phosphate thymidylyltransferase: rmlA (MULP_00599).
(2) dTDP-glucose <=> dTDP-4-oxo-6-deoxy-D-glucose. dTDP-glucose <=> dTDP-4-oxo-6-deoxy-D-glucose + H2O (R06513, EC 4.2.1.46). Catalysed by dTDP-glucose 4,6-dehydratase: rmlB (MULP_01214).
(3) dTDP-4-oxo-6-deoxy-D-glucose <=> dTDP-4-dehydro-beta-L-rhamnose (R06514, EC 5.1.3.13). Catalysed by dTDP-4-dehydrorhamnose 3,5-epimerase: rmlC (MULP_01213).
(4) dTDP-4-dehydro-beta-L-rhamnose <=> dTDP-L-rhamnose. dTDP-L-rhamnose + NADP+ <=> dTDP-4-dehydro-beta-L-rhamnose + NADPH + H+ (R02777, EC 1.1.1.133). Catalysed by dTDP-4-dehydrorhamnose reductase: rmlD (MULP_01436).

## Glycogen biosynthesis, glucose-1P => glycogen/starch (module M00854, complete in this genome)
(1) D-Glucose 1-phosphate <=> UDP-glucose. Reaction R00289 (galU), as in step 3 of module M00549.
(2) UDP-glucose <=> Amylose. UDP-glucose + Amylose <=> UDP + Amylose (R00292, EC 2.4.1.11). Catalysed by glycogen synthase: MULP_01835.
(3) From the substrate of step 1: D-Glucose 1-phosphate <=> ADP-glucose. ATP + D-Glucose 1-phosphate <=> Diphosphate + ADP-glucose (R00948, EC 2.7.7.27). Catalysed by glucose-1-phosphate adenylyltransferase: glgC (MULP_04398).
(4) ADP-glucose <=> Amylose. Reaction R02421. No gene is listed for this step.
(5) Amylose <=> Starch (R02110, EC 2.4.1.18). Catalysed by 1,4-alpha-glucan branching enzyme: glgB (MULP_04238); 1,4-alpha-glucan branching enzyme: MULP_01836.

## Lipoic acid biosynthesis, plants and bacteria, octanoyl-ACP => dihydrolipoyl-E2/H (module M00881, complete in this genome)
(1) Octanoyl-[acp] <=> [Lipoyl-carrier protein E2]-N6-octanoyl-L-lysine. Octanoyl-[acp] + Lipoyl-carrier protein E2 <=> [Lipoyl-carrier protein E2]-N6-octanoyl-L-lysine + Acyl-carrier protein (R12427, EC 2.3.1.181). Catalysed by lipoyl(octanoyl) transferase: lipB (MULP_03517).
(2) [Lipoyl-carrier protein E2]-N6-octanoyl-L-lysine <=> Enzyme N6-(dihydrolipoyl)lysine. [Lipoyl-carrier protein E2]-N6-octanoyl-L-lysine + [Fe-S] cluster scaffold protein carrying a [4Fe-4S]2+ cluster + 2 S-Adenosyl-L-methionine + 2 Reduced [2Fe-2S] ferredoxin + 8 H+ <=> Enzyme N6-(dihydrolipoyl)lysine + [Fe-S] cluster scaffold protein + 2 Hydrogen sulfide + 4 Fe2+ + 2 L-Methionine + 2 5'-Deoxyadenosine + 2 Oxidized [2Fe-2S] ferredoxin (R12423, EC 2.8.1.8). Catalysed by lipoyl synthase: lipA (MULP_03518).
(3) From the substrate of step 1: Octanoyl-[acp] <=> [Glycine cleavage system H]-N6-octanoyl-L-lysine. Octanoyl-[acp] + Glycine cleavage system H <=> [Glycine cleavage system H]-N6-octanoyl-L-lysine + Acyl-carrier protein (R12428, EC 2.3.1.181). Catalysed by lipoyl(octanoyl) transferase: lipB.
(4) [Glycine cleavage system H]-N6-octanoyl-L-lysine <=> Dihydrolipoylprotein. [Glycine cleavage system H]-N6-octanoyl-L-lysine + [Fe-S] cluster scaffold protein carrying a [4Fe-4S]2+ cluster + 2 S-Adenosyl-L-methionine + 2 Reduced [2Fe-2S] ferredoxin + 8 H+ <=> Dihydrolipoylprotein + [Fe-S] cluster scaffold protein + 2 Hydrogen sulfide + 4 Fe2+ + 2 L-Methionine + 2 5'-Deoxyadenosine + 2 Oxidized [2Fe-2S] ferredoxin (R12424, EC 2.8.1.8). Catalysed by lipoyl synthase: lipA.

## Proline metabolism (module M00972, complete in this genome)
(1) L-Ornithine <=> L-Glutamate 5-semialdehyde. L-Ornithine + 2-Oxoglutarate <=> L-Glutamate 5-semialdehyde + L-Glutamate (R00667, EC 2.6.1.13). Catalysed by ornithine--oxo-acid transaminase: rocD (MULP_03865).
(2) L-Glutamate 5-semialdehyde <=> (S)-1-Pyrroline-5-carboxylate. L-Glutamate 5-semialdehyde <=> (S)-1-Pyrroline-5-carboxylate + H2O (R03314). Non-enzymatic.
(3) (S)-1-Pyrroline-5-carboxylate <=> L-Proline. L-Proline + NAD+ <=> (S)-1-Pyrroline-5-carboxylate + NADH + H+ (R01248, EC 1.5.1.2). Catalysed by pyrroline-5-carboxylate reductase: proC (MULP_00847). Alternatively: L-Proline + NADP+ <=> (S)-1-Pyrroline-5-carboxylate + NADPH + H+ (R01251, EC 1.5.1.2). Catalysed by pyrroline-5-carboxylate reductase: proC.
(4) L-Proline <=> (S)-1-Pyrroline-5-carboxylate. L-Proline + Quinone <=> (S)-1-Pyrroline-5-carboxylate + Hydroquinone (R01253, EC 1.5.5.2). Catalysed by proline dehydrogenase: putA (MULP_04431).

## Serine biosynthesis, glycerate-3P => serine (module M00020, complete in this genome)
(1) 3-Phospho-D-glycerate <=> 3-Phosphonooxypyruvate. 3-Phospho-D-glycerate + NAD+ <=> 3-Phosphonooxypyruvate + NADH + H+ (R01513, EC 1.1.1.95). Catalysed by D-3-phosphoglycerate dehydrogenase / 2-oxoglutarate reductase: serA2 (MULP_01197), serA (MULP_01867).
(2) 3-Phosphonooxypyruvate <=> O-Phospho-L-serine. O-Phospho-L-serine + 2-Oxoglutarate <=> 3-Phosphonooxypyruvate + L-Glutamate (R04173, EC 2.6.1.52). Catalysed by phosphoserine aminotransferase: serC (MULP_04863).
(3) O-Phospho-L-serine <=> L-Serine. O-Phospho-L-serine + H2O <=> L-Serine + Orthophosphate (R00582, EC 3.1.3.3). Catalysed by phosphoserine phosphatase: serB2 (MULP_01805).

## C10-C20 isoprenoid biosynthesis, bacteria (module M00364, complete in this genome)
(1) Dimethylallyl diphosphate + Isopentenyl diphosphate <=> Geranyl diphosphate. Dimethylallyl diphosphate + Isopentenyl diphosphate <=> Diphosphate + Geranyl diphosphate (R01658, EC 2.5.1.1). Catalysed by geranylgeranyl diphosphate synthase, type I: idsB_3 (MULP_00255), idsB (MULP_02289), idsA2 (MULP_03434), idsB_1 (MULP_03445), crtE (MULP_05037).
(2) Geranyl diphosphate + Isopentenyl diphosphate <=> trans,trans-Farnesyl diphosphate. Geranyl diphosphate + Isopentenyl diphosphate <=> Diphosphate + trans,trans-Farnesyl diphosphate (R02003, EC 2.5.1.10). Catalysed by geranylgeranyl diphosphate synthase, type I: idsB_3, idsB, idsA2, idsB_1, crtE.
(3) trans,trans-Farnesyl diphosphate + Isopentenyl diphosphate <=> Geranylgeranyl diphosphate. trans,trans-Farnesyl diphosphate + Isopentenyl diphosphate <=> Diphosphate + Geranylgeranyl diphosphate (R02061, EC 2.5.1.29). Catalysed by geranylgeranyl diphosphate synthase, type I: idsB_3, idsB, idsA2, idsB_1, crtE.

## Proline biosynthesis, glutamate => proline (module M00015, complete in this genome)
(1) L-Glutamate <=> L-Glutamyl 5-phosphate. ATP + L-Glutamate <=> ADP + L-Glutamyl 5-phosphate (R00239, EC 2.7.2.11). Catalysed by glutamate 5-kinase: proB (MULP_04022).
(2) L-Glutamyl 5-phosphate <=> L-Glutamate 5-semialdehyde. L-Glutamate 5-semialdehyde + Orthophosphate + NADP+ <=> L-Glutamyl 5-phosphate + NADPH + H+ (R03313, EC 1.2.1.41). Catalysed by glutamate-5-semialdehyde dehydrogenase: proA (MULP_04005).
(3) L-Glutamate 5-semialdehyde <=> (S)-1-Pyrroline-5-carboxylate. L-Glutamate 5-semialdehyde <=> (S)-1-Pyrroline-5-carboxylate + H2O (R03314). Non-enzymatic.
(4) (S)-1-Pyrroline-5-carboxylate <=> L-Proline. Reaction R01251 (proC), as in step 3 of module M00972.

## Acylglycerol degradation (module M00098, complete in this genome)
(1) Triacylglycerol <=> 1,2-Diacyl-sn-glycerol. Triacylglycerol + H2O <=> 1,2-Diacyl-sn-glycerol + Fatty acid (R02250, EC 3.1.1.3). Catalysed by triacylglycerol lipase: lipY (MULP_01676).
(2) 1,2-Diacyl-sn-glycerol <=> 1-Acylglycerol. 1,2-Diacyl-sn-glycerol + H2O <=> 1-Acylglycerol + Fatty acid (R02687, EC 3.1.1.3). Catalysed by triacylglycerol lipase: lipY.
(3) 1-Acylglycerol <=> Glycerol. 1-Acylglycerol + H2O <=> Glycerol + Fatty acid (R01351, EC 3.1.1.23). Catalysed by acylglycerol lipase: MULP_00415.

## Propanoyl-CoA metabolism, propanoyl-CoA => succinyl-CoA (module M00741, complete in this genome)
(1) Propanoyl-CoA <=> (S)-Methylmalonyl-CoA. ATP + Propanoyl-CoA + HCO3- <=> ADP + Orthophosphate + (S)-Methylmalonyl-CoA (R01859, EC 6.4.1.3). Catalysed by acetyl-CoA/propionyl-CoA/long-chain acyl-CoA carboxylase, biotin carboxylase, biotin carboxyl carrier protein: accA3; acetyl-CoA/propionyl-CoA carboxylase carboxyl transferase subunit: accD6; propionyl-CoA/long-chain acyl-CoA carboxylase carboxyl transferase subunit: accD5; acyl-CoA carboxylase epsilon subunit: MULP_01415.
(2) (S)-Methylmalonyl-CoA <=> (R)-Methylmalonyl-CoA. (R)-Methylmalonyl-CoA <=> (S)-Methylmalonyl-CoA (R02765, EC 5.1.99.1). Catalysed by methylmalonyl-CoA/ethylmalonyl-CoA epimerase: gloA_1 (MULP_04241).
(3) (R)-Methylmalonyl-CoA <=> Succinyl-CoA (R00833, EC 5.4.99.2). Catalysed by methylmalonyl-CoA mutase: mutB (MULP_03309), mutA (MULP_03310); methylmalonyl-CoA mutase, C-terminal domain: mcmA2b (MULP_05026).

## Phosphatidylethanolamine (PE) biosynthesis, PA => PS => PE (module M00093, complete in this genome)
(1) Phosphatidate <=> CDP-diacylglycerol. CTP + Phosphatidate <=> Diphosphate + CDP-diacylglycerol (R01799, EC 2.7.7.41). Catalysed by phosphatidate cytidylyltransferase: cdsA (MULP_01987).
(2) CDP-diacylglycerol <=> Phosphatidylserine. CDP-diacylglycerol + L-Serine <=> CMP + Phosphatidylserine (R01800, EC 2.7.8.8). Catalysed by CDP-diacylglycerol---serine O-phosphatidyltransferase: pssA (MULP_00756).
(3) Phosphatidylserine <=> Phosphatidylethanolamine. Phosphatidylserine <=> Phosphatidylethanolamine + CO2 (R02055, EC 4.1.1.65). Catalysed by phosphatidylserine decarboxylase: psd (MULP_00757).

## GDP-Man biosynthesis, Fru-6P => GDP-Man (module M01000, complete in this genome)
(1) D-Fructose 6-phosphate <=> D-Mannose 6-phosphate. D-Mannose 6-phosphate <=> D-Fructose 6-phosphate (R00772, EC 5.3.1.8). Catalysed by mannose-6-phosphate isomerase: manA (MULP_01447).
(2) D-Mannose 6-phosphate <=> D-Mannose 1-phosphate (R01818, EC 5.4.2.8). Catalysed by phosphomannomutase: pmmB (MULP_01373), pmmA (MULP_01445).
(3) D-Mannose 1-phosphate <=> GDP-mannose. GTP + D-Mannose 1-phosphate <=> Diphosphate + GDP-mannose (R00885, EC 2.7.7.13). Catalysed by mannose-1-phosphate guanylyltransferase: manB (MULP_01438).

## Cysteine biosynthesis, serine => cysteine (module M00021, complete in this genome)
(1) L-Serine <=> O-Acetyl-L-serine. L-Serine + Acetyl-CoA <=> O-Acetyl-L-serine + CoA (R00586, EC 2.3.1.30). Catalysed by serine O-acetyltransferase: cysE (MULP_03896), cysE_1 (MULP_04698).
(2) O-Acetyl-L-serine + Hydrogen sulfide <=> L-Cysteine. O-Acetyl-L-serine + Hydrogen sulfide <=> L-Cysteine + Acetate (R00897, EC 2.5.1.47). Catalysed by cysteine synthase: cysK1 (MULP_03895), cysK (MULP_05449).

## UDP-GlcA/GalA biosynthesis, UDP-Glc => UDP-GlcA => UDP-GalA (module M00999, complete in this genome)
(1) UDP-glucose <=> UDP-glucuronate. UDP-glucose + H2O + 2 NAD+ <=> UDP-glucuronate + 2 NADH + 2 H+ (R00286, EC 1.1.1.22). Catalysed by UDPglucose 6-dehydrogenase: udgA (MULP_00596).
(2) UDP-glucuronate <=> UDP-D-galacturonate (R01385, EC 5.1.3.6). Catalysed by UDP-glucuronate 4-epimerase: MULP_02663.

## Reductive citrate cycle (Arnon-Buchanan cycle) (module M00173, partly present)
(1) Acetyl-CoA <=> Pyruvate. Reaction R01196 (porA, porB, MULP_03672), as in the alternative to steps 1-3 of module M00307. Alternatively: Reaction R10866 (MULP_03672), as in the alternative to steps 1-3 of module M00307.
(2) Pyruvate <=> Phosphoenolpyruvate. ATP + Pyruvate + H2O <=> AMP + Phosphoenolpyruvate + Orthophosphate (R00199, EC 2.7.9.2). Catalysed by pyruvate, water dikinase: MULP_03674. Alternatively: ATP + Pyruvate + Orthophosphate <=> AMP + Phosphoenolpyruvate + Diphosphate (R00206, EC 2.7.9.1). Catalysed by pyruvate, orthophosphate dikinase: ppdK (MULP_04534).
(3) Phosphoenolpyruvate <=> Oxaloacetate. Orthophosphate + Oxaloacetate <=> H2O + Phosphoenolpyruvate + CO2 (R00345, EC 4.1.1.31). Catalysed by phosphoenolpyruvate carboxylase: ppc (MULP_02690).
  Alternative to steps 2-3: Pyruvate <=> Oxaloacetate. ATP + Pyruvate + HCO3- <=> ADP + Orthophosphate + Oxaloacetate (R00344, EC 6.4.1.1). Catalysed by pyruvate carboxylase: pca (MULP_01904).
(4) Oxaloacetate <=> (S)-Malate. Reaction R00342 (mdh), as in step 10 of module M00009.
(5) (S)-Malate <=> Fumarate. Reaction R01082 (fum), as in step 9 of module M00009.
(6) Fumarate <=> Succinate. Reaction R02164 (sdhA_1, sdhA, sdhB_1, sdhB, sdhC, sdhD), as in step 8 of module M00009.
(7) Succinate <=> Succinyl-CoA. Reaction R00405 (sucD, sucC), as in step 7 of module M00009.
(8) Succinyl-CoA <=> 2-Oxoglutarate. Reaction R01197 (porA, porB), as in the alternative to steps 4-5 of module M00009.
(9) 2-Oxoglutarate <=> Isocitrate. Reaction R00267 (icd2, icd), as in step 3 of module M00009.
(10) Isocitrate <=> cis-Aconitate. Reaction R01900 (acn), as in step 2 of module M00009.
(11) cis-Aconitate <=> Citrate. Reaction R01325 (acn), as in step 2 of module M00009.
(12) Citrate <=> (3S)-Citryl-CoA. Reaction R01322. No gene is listed for this step.
(13) (3S)-Citryl-CoA <=> Oxaloacetate + Acetyl-CoA. Reaction R00354. No gene is listed for this step.

## Tetrahydrofolate biosynthesis, GTP => THF (module M00126, partly present)
(1) GTP <=> Formamidopyrimidine nucleoside triphosphate. GTP + H2O <=> Formamidopyrimidine nucleoside triphosphate (R00428, EC 3.5.4.16). Catalysed by GTP cyclohydrolase IA: folE_1 (MULP_02830).
(2) Formamidopyrimidine nucleoside triphosphate <=> 2,5-Diaminopyrimidine nucleoside triphosphate. Formamidopyrimidine nucleoside triphosphate + H2O <=> 2,5-Diaminopyrimidine nucleoside triphosphate + Formate (R05046, EC 3.5.4.16). Catalysed by GTP cyclohydrolase IA: folE_1.
(3) 2,5-Diaminopyrimidine nucleoside triphosphate <=> 2,5-Diamino-6-(5'-triphosphoryl-3',4'-trihydroxy-2'-oxopentyl)-amino-4-oxopyrimidine (R05048, EC 3.5.4.16). Catalysed by GTP cyclohydrolase IA: folE_1.
(4) 2,5-Diamino-6-(5'-triphosphoryl-3',4'-trihydroxy-2'-oxopentyl)-amino-4-oxopyrimidine <=> 7,8-Dihydroneopterin 3'-triphosphate. 7,8-Dihydroneopterin 3'-triphosphate + H2O <=> 2,5-Diamino-6-(5'-triphosphoryl-3',4'-trihydroxy-2'-oxopentyl)-amino-4-oxopyrimidine (R04639, EC 3.5.4.16). Catalysed by GTP cyclohydrolase IA: folE_1.
(5) 7,8-Dihydroneopterin 3'-triphosphate <=> Dihydroneopterin phosphate. Reaction R04638. No gene is listed for this step.
(6) Dihydroneopterin phosphate <=> 7,8-Dihydroneopterin. Reaction R04621. No gene is listed for this step.
(7) 7,8-Dihydroneopterin <=> 6-(Hydroxymethyl)-7,8-dihydropterin. 7,8-Dihydroneopterin <=> Glycolaldehyde + 6-(Hydroxymethyl)-7,8-dihydropterin (R03504, EC 4.1.2.25). Catalysed by 7,8-dihydroneopterin aldolase/epimerase/oxygenase: folB (MULP_05372).
(8) 6-(Hydroxymethyl)-7,8-dihydropterin <=> 6-Hydroxymethyl-7,8-dihydropterin diphosphate. ATP + 6-(Hydroxymethyl)-7,8-dihydropterin <=> AMP + 6-Hydroxymethyl-7,8-dihydropterin diphosphate (R03503, EC 2.7.6.3). Catalysed by 2-amino-4-hydroxy-6-hydroxymethyldihydropteridine diphosphokinase: folK (MULP_05371).
(9) From the product of step 7: 6-(Hydroxymethyl)-7,8-dihydropterin <=> Dihydropteroate. 6-(Hydroxymethyl)-7,8-dihydropterin + 4-Aminobenzoate <=> Dihydropteroate + H2O (R03066, EC 2.5.1.15). Catalysed by dihydropteroate synthase: folP2 (MULP_04404), folP1 (MULP_05373).
(10) From the product of step 8: 6-Hydroxymethyl-7,8-dihydropterin diphosphate <=> Dihydropteroate. 6-Hydroxymethyl-7,8-dihydropterin diphosphate + 4-Aminobenzoate <=> Diphosphate + Dihydropteroate (R03067, EC 2.5.1.15). Catalysed by dihydropteroate synthase: folP2, folP1.
(11) Dihydropteroate <=> Dihydrofolate. ATP + Dihydropteroate + L-Glutamate <=> ADP + Orthophosphate + Dihydrofolate (R02237, EC 6.3.2.12, 6.3.2.17). Catalysed by dihydrofolate synthase / folylpolyglutamate synthase: folC (MULP_04030).
(12) Dihydrofolate <=> Tetrahydrofolate. Tetrahydrofolate + NAD+ <=> Dihydrofolate + NADH + H+ (R00936, EC 1.5.1.3). Catalysed by dihydrofolate reductase: dfrA (MULP_02123). Alternatively: Tetrahydrofolate + NADP+ <=> Dihydrofolate + NADPH + H+ (R00939, EC 1.5.1.3). Catalysed by dihydrofolate reductase: dfrA.

## Cobalamin biosynthesis, aerobic, uroporphyrinogen III => precorrin 2 => cobyrinate a,c-diamide (module M00925, partly present)
(1) Uroporphyrinogen III <=> Precorrin 2. Reaction R03194 (cysG, hemD), as in step 6 of module M00846.
(2) Precorrin 2 <=> Precorrin 3A. S-Adenosyl-L-methionine + Precorrin 2 <=> S-Adenosyl-L-homocysteine + Precorrin 3A + H+ (R03948, EC 2.1.1.130). Catalysed by precorrin-2 C20-methyltransferase / precorrin-3B C17-methyltransferase: cobIJ (MULP_02764).
(3) Precorrin 3A <=> Precorrin 3B. Precorrin 3A + Oxygen + NADH + H+ <=> Precorrin 3B + NAD+ + H2O (R05217, EC 1.14.13.83). Catalysed by precorrin-3B synthase: MULP_02766.
(4) Precorrin 3B <=> Precorrin 4. S-Adenosyl-L-methionine + Precorrin 3B <=> S-Adenosyl-L-homocysteine + Precorrin 4 (R05180, EC 2.1.1.131). Catalysed by precorrin-2 C20-methyltransferase / precorrin-3B C17-methyltransferase: cobIJ.
(5) Precorrin 4 <=> Precorrin 5. S-Adenosyl-L-methionine + Precorrin 4 <=> S-Adenosyl-L-homocysteine + Precorrin 5 (R05181, EC 2.1.1.133). Catalysed by precorrin-4/cobalt-precorrin-4 C11-methyltransferase: cobM (MULP_02755).
(6) Precorrin 5 <=> Precorrin 6X. Precorrin 6X + Acetate + S-Adenosyl-L-homocysteine <=> Precorrin 5 + S-Adenosyl-L-methionine + H2O (R05219, EC 2.1.1.152). Catalysed by precorrin-6A synthase: MULP_04780.
(7) Precorrin 6X <=> Precorrin 6Y. Precorrin 6Y + NADP+ <=> Precorrin 6X + NADPH + H+ (R05150, EC 1.3.1.54). Catalysed by precorrin-6A/cobalt-precorrin-6A reductase: cobK (MULP_02756).
(8) Precorrin 6Y <=> Precorrin 8X. 2 S-Adenosyl-L-methionine + Precorrin 6Y <=> 2 S-Adenosyl-L-homocysteine + Precorrin 8X + CO2 (R05149, EC 2.1.1.132). Catalysed by precorrin-6B C5,15-methyltransferase / cobalt-precorrin-6B C5,C15-methyltransferase: cobL (MULP_02754).
(9) Precorrin 8X <=> Hydrogenobyrinate (R05177, EC 5.4.99.61). Catalysed by precorrin-8X/cobalt-precorrin-8 methylmutase: cobH (MULP_02765).
(10) Hydrogenobyrinate <=> Hydrogenobyrinate a,c diamide. Hydrogenobyrinate + 2 L-Glutamine + 2 ATP + 2 H2O <=> Hydrogenobyrinate a,c diamide + 2 Orthophosphate + 2 L-Glutamate + 2 ADP (R05224, EC 6.3.5.9). Catalysed by cobyrinic acid a,c-diamide synthase: cobB (MULP_02054).
(11) Hydrogenobyrinate a,c diamide <=> Cob(II)yrinate a,c diamide. Hydrogenobyrinate a,c diamide + Cobalt ion + ATP + H2O <=> Cob(II)yrinate a,c diamide + Orthophosphate + ADP + H+ (R05227, EC 6.6.1.2). Catalysed by cobaltochelatase CobN: cobN (MULP_02773).

## Heme biosynthesis, plants and bacteria, glutamate => heme (module M00121, partly present)
(1) L-Glutamate <=> L-Glutamyl-tRNA(Glu). tRNA(Glu) + L-Glutamate + ATP <=> L-Glutamyl-tRNA(Glu) + Diphosphate + AMP (R05578, EC 6.1.1.17). Catalysed by glutamyl-tRNA synthetase: gltS (MULP_01872).
(2) L-Glutamyl-tRNA(Glu) <=> (S)-4-Amino-5-oxopentanoate. Reaction R04109 (hemA), as in step 1 of module M00926.
(3) (S)-4-Amino-5-oxopentanoate <=> 5-Aminolevulinate. Reaction R02272 (hemL), as in step 2 of module M00926.
(4) 5-Aminolevulinate <=> Porphobilinogen. Reaction R00036 (hemB), as in step 3 of module M00926.
(5) Porphobilinogen <=> Hydroxymethylbilane. Reaction R00084 (hemC), as in step 4 of module M00926.
(6) Hydroxymethylbilane <=> Uroporphyrinogen III. Reaction R03165 (MULP_00523, hemD), as in step 5 of module M00926.
(7) Uroporphyrinogen III <=> Coproporphyrinogen III. Reaction R03197 (hemE), as in step 6 of module M00926.
(8) Coproporphyrinogen III <=> Protoporphyrinogen IX. Reaction R03220 or R06895. No gene is listed for this step.
(9) Protoporphyrinogen IX <=> Protoporphyrin. Protoporphyrinogen IX + 3 Oxygen <=> Protoporphyrin + 3 Hydrogen peroxide (R03222, EC 1.3.3.4). Catalysed by protoporphyrinogen/coproporphyrinogen III oxidase: hemY.
(10) Protoporphyrin <=> Heme. Protoporphyrin + Fe2+ <=> Heme + 2 H+ (R00310, EC 4.98.1.1). Catalysed by protoporphyrin/coproporphyrin ferrochelatase: hemZ.

## Riboflavin biosynthesis, plants and bacteria, GTP => riboflavin/FMN/FAD (module M00125, partly present)
(1) GTP <=> 2,5-Diamino-6-(5-phospho-D-ribosylamino)pyrimidin-4(3H)-one. GTP + 4 H2O <=> Formate + 2,5-Diamino-6-(5-phospho-D-ribosylamino)pyrimidin-4(3H)-one + 2 Orthophosphate (R00425, EC 3.5.4.25). Catalysed by 3,4-dihydroxy 2-butanone 4-phosphate synthase / GTP cyclohydrolase II: ribA1 (MULP_02631), MULP_02943.
(2) 2,5-Diamino-6-(5-phospho-D-ribosylamino)pyrimidin-4(3H)-one <=> 5-Amino-6-(5'-phosphoribosylamino)uracil. 2,5-Diamino-6-(5-phospho-D-ribosylamino)pyrimidin-4(3H)-one + H2O <=> 5-Amino-6-(5'-phosphoribosylamino)uracil + Ammonia (R03459, EC 3.5.4.26). Catalysed by diaminohydroxyphosphoribosylaminopyrimidine deaminase / 5-amino-6-(5-phosphoribosylamino)uracil reductase: ribG (MULP_02947).
(3) 5-Amino-6-(5'-phosphoribosylamino)uracil <=> 5-Amino-6-(5'-phospho-D-ribitylamino)uracil. 5-Amino-6-(5'-phospho-D-ribitylamino)uracil + NADP+ <=> 5-Amino-6-(5'-phosphoribosylamino)uracil + NADPH + H+ (R03458, EC 1.1.1.193). Catalysed by diaminohydroxyphosphoribosylaminopyrimidine deaminase / 5-amino-6-(5-phosphoribosylamino)uracil reductase: ribG.
(4) 5-Amino-6-(5'-phospho-D-ribitylamino)uracil <=> 5-Amino-6-(1-D-ribitylamino)uracil. Reaction R07280. No gene is listed for this step.
(5) New starting compound: D-Ribulose 5-phosphate <=> L-3,4-Dihydroxybutan-2-one 4-phosphate. D-Ribulose 5-phosphate <=> L-3,4-Dihydroxybutan-2-one 4-phosphate + Formate (R07281, EC 4.1.99.12). Catalysed by 3,4-dihydroxy 2-butanone 4-phosphate synthase: ribA1; 3,4-dihydroxy 2-butanone 4-phosphate synthase / GTP cyclohydrolase II: ribA1, MULP_02943.
(6) 5-Amino-6-(1-D-ribitylamino)uracil + L-3,4-Dihydroxybutan-2-one 4-phosphate <=> 6,7-Dimethyl-8-(D-ribityl)lumazine. 5-Amino-6-(1-D-ribitylamino)uracil + L-3,4-Dihydroxybutan-2-one 4-phosphate <=> 6,7-Dimethyl-8-(D-ribityl)lumazine + 2 H2O + Orthophosphate (R04457, EC 2.5.1.78). Catalysed by 6,7-dimethyl-8-ribityllumazine synthase: ribH (MULP_02942).
